AGORA2 Streptococcus pneumoniae PNI0153: Phenylalanine metabolism
Organism: Streptococcus pneumoniae PNI0153
11 reactions and 14 genes.

1. 3-deoxy-D-arabino-heptulosonate 7-phosphate synthetase, EC 4.1.2.15
   D-Erythrose 4-phosphate + Water + Phosphoenolpyruvate => 2-Dehydro-3-deoxy-D-arabino-heptonate 7-phosphate + hydrogenphosphate  (cytosol)
   Genes: unknown genes and (PNI0153_RS08705 or PNI0153_RS08710)

2. 3-dehydroquinate synthase, EC 4.2.3.4
   2-Dehydro-3-deoxy-D-arabino-heptonate 7-phosphate => 3-Dehydroquinate + hydrogenphosphate  (cytosol)
   Genes: PNI0153_RS05690

3. 3-dehydroquinate dehydratase, irreversible, EC 4.2.1.10
   3-Dehydroquinate => 3-Dehydroshikimate + Water  (cytosol)
   Genes: PNI0153_RS05700

4. shikimate dehydrogenase, EC 1.1.1.25
   3-Dehydroshikimate + proton + Nicotinamide adenine dinucleotide phosphate - reduced <=> Nicotinamide adenine dinucleotide phosphate + Shikimate  (cytosol)
   Genes: PNI0153_RS05695

5. shikimate kinase, EC 2.7.1.71
   ATP + Shikimate => ADP + proton + Shikimate 5-phosphate  (cytosol)
   Genes: 1159094.3.532_1.peg

6. 3-phosphoshikimate 1-carboxyvinyltransferase, EC 2.5.1.19
   Phosphoenolpyruvate + Shikimate 5-phosphate <=> 5-O-(1-Carboxyvinyl)-3-phosphoshikimate + hydrogenphosphate  (cytosol)
   Genes: 1159094.3.533_6.peg

7. chorismate synthase, EC 4.2.3.5
   5-O-(1-Carboxyvinyl)-3-phosphoshikimate => chorismate + hydrogenphosphate  (cytosol)
   Genes: 1159094.3.536_9.peg

8. chorismate mutase, EC 5.4.99.5
   chorismate => Prephenate  (cytosol)
   Genes: 1159094.3.1347_10.peg

9. L-arogenate:2-oxoglutarate aminotransferase, EC 2.6.1.57
   L-Arogenate + Oxaloacetate <=> L-aspartate + Prephenate  (cytosol)
   Genes: 1159094.3.1745_18.peg or 1159094.3.681_21.peg or 1159094.3.883_21.peg or 1159094.3.992_21.peg

10. prephenate dehydratase, EC 4.2.1.51
   proton + Prephenate => Carbon dioxide + Water + keto-phenylpyruvate  (cytosol)
   Genes: 1159094.3.531_13.peg

11. Phenylalanine Transaminase, EC 2.6.1.1, 2.6.1.42, 2.6.1.5, 2.6.1.57, 2.6.1.58, 2.6.1.9
   2-Oxoglutarate + L-phenylalanine <=> L-glutamate + keto-phenylpyruvate  (cytosol)
   Genes: 1159094.3.1745_18.peg or 1159094.3.681_21.peg or 1159094.3.883_21.peg or 1159094.3.992_21.peg

Genes: 1159094.3.1347_10.peg, 1159094.3.536_9.peg, PNI0153_RS08705, PNI0153_RS08710, PNI0153_RS05690, PNI0153_RS05700, 1159094.3.1745_18.peg, 1159094.3.681_21.peg, 1159094.3.883_21.peg, 1159094.3.992_21.peg, 1159094.3.531_13.peg, 1159094.3.533_6.peg, PNI0153_RS05695, 1159094.3.532_1.peg